One subsystem of KBase model GCF_000190595.1, a genome-scale metabolic model of Cellulophaga lytica DSM 7489: 15 reactions and 10 genes.
The model file names no subsystems; reactions are grouped by the subsystem or pathway that their identifiers have in BiGG, VMH, KEGG or MetaCyc, so a group may be only a fragment of its pathway.

reaction | equation | compartment | EC | gene rule | PMID
L-Tyrosine:2-oxoglutarate aminotransferase | 2-Oxoglutarate + L-Tyrosine <=> L-Glutamate + p-hydroxyphenylpyruvate | cytosol | 2.6.1.1, 2.6.1.5, 2.6.1.57 | (CELLY_RS02935 and CELLY_RS09970 and CELLY_RS03210) or CELLY_RS09970 or hisC | -
4-Hydroxyphenylpyruvate:oxygen oxidoreductase (hydroxylating,decarboxylating) | O2 + p-hydroxyphenylpyruvate <=> CO2 + Homogentisate | cytosol | 1.13.11.27 | hppD | -
Chorismate hydroxymutase | Chorismate <=> Isochorismate | cytosol | 5.4.4.2, 5.4.99.6 | CELLY_RS13515 or CELLY_RS13515 | -
2-succinyl-5-enolpyruvyl-6-hydroxy-3-cyclohexene-1-carboxylate synthase | 2-Oxoglutarate + H+ + Isochorismate => CO2 + 2-Succinyl-5-enolpyruvyl-6-hydroxy-3-cyclohexene-1-carboxylate | cytosol | 2.2.1.9 | menD | -
2-succinyl-6-hydroxy-2,4-cyclohexadiene-1-carboxylate synthase | 2-Succinyl-5-enolpyruvyl-6-hydroxy-3-cyclohexene-1-carboxylate => Pyruvate + SHCHC | cytosol | 4.2.99.20 | - | -
(1R,6R)-6-hydroxy-2-succinylcyclohexa-2,4-diene-1-carboxylate hydrolyase (2-succinylbenzoate-forming) | SHCHC => H2O + Succinylbenzoate | cytosol | 4.2.1.113 | CELLY_RS13560 | -
O-Succinylbenzoate:CoA ligase (AMP-forming) | ATP + CoA + Succinylbenzoate => PPi + AMP + H+ + Succinylbenzoyl-CoA | cytosol | 6.2.1.26 | CELLY_RS13570 | -
O-Succinylbenzoyl-CoA 1,4-dihydroxy-2-naphthoate-lyase | Succinylbenzoyl-CoA => CoA + 1-4-Dihydroxy-2-naphthoate | cytosol | 4.1.3.36 | CELLY_RS14740 | -
4-(2-carboxyphenyl)-4-oxobutanoyl-CoA dehydratase (cyclizing) | H+ + Succinylbenzoyl-CoA => H2O + 1,4-Dihydroxy-2-naphthoyl-CoA | cytosol | 4.1.3.36 | CELLY_RS14740 | -
all-trans-octaprenyl-diphosphate:4-hydroxybenzoate 3-octaprenyltransferase | 4-Hydroxybenzoate + Farnesylfarnesylgeraniol => PPi + H+ + 3-Octaprenyl-4-hydroxybenzoate | cytosol | 2.5.1.-, 2.5.1.39 | - | -
3-octaprenyl-4-hydroxybenzoate carboxy-lyase | H+ + 3-Octaprenyl-4-hydroxybenzoate => CO2 + 2-Octaprenylphenol | cytosol | 4.1.1.- | - | -
rxn03397_c0 | S-Adenosyl-L-methionine + 2-Octaprenyl-6-methoxy-1,4-benzoquinone => S-Adenosyl-homocysteine + H+ + 2-Octaprenyl-3-methyl-6-methoxy-1,4-benzoquinone | cytosol | 2.1.1.201 | - | -
2-Octaprenyl-3-methyl-6-methoxy-1,4-benzoquinone ,NADPH2:oxygen oxidoreductase | NADPH + O2 + H+ + 2-Octaprenyl-3-methyl-6-methoxy-1,4-benzoquinone => H2O + NADP + 2-Octaprenyl-3-methyl-5-hydroxy-6-methoxy-1,4-benzoquinone | cytosol | 1.14.13.- | - | -
3-demethylubiquinone-9 3-o-methyltransferase | S-Adenosyl-L-methionine + 2-Octaprenyl-3-methyl-5-hydroxy-6-methoxy-1,4-benzoquinone => S-Adenosyl-homocysteine + H+ + Ubiquinone-8 | cytosol | 2.1.1.64 | - | -
S-adenosyl-L-methionine:3-(all-trans-octaprenyl)benzene-1,2-diol 2-O-methyltransferase | S-Adenosyl-L-methionine + 2-Octaprenyl-6-hydroxyphenol => S-Adenosyl-homocysteine + H+ + 2-Octaprenyl-6-methoxyphenol | cytosol | 2.1.1.222 | - | -

Genes: CELLY_RS14740, CELLY_RS02935, CELLY_RS09970, CELLY_RS03210, hisC, hppD, menD, CELLY_RS13570, CELLY_RS13515, CELLY_RS13560

Subsystem: Ubiquinone and other terpenoid-quinone biosynthesis